Phospholipid Biosynthesis CL(14:0/16:0/14:0/14:0) (SMP0603405)

Organism: Escherichia coli O103:H2 str. 12009
Category: Metabolite Pathway / Metabolic

Description:
Phospholipids are membrane components in E. coli. The major phospholipids of E. coli are phosphatidylethanolamine, phosphatidylglycerol, and cardiolipin. All phospholipids contain sn-glycerol-3-phosphate esterified with fatty acids at the sn-1 and sn-2 positions. The reaction starts from a glycerone phosphate (dihydroxyacetone phosphate) produced in glycolysis. The glycerone phosphate is transformed into an sn-glycerol 3-phosphate (glycerol 3 phosphate) by NADPH-driven glycerol-3-phosphate dehydrogenase. sn-Glycerol 3-phosphate is transformed to a 1-acyl-sn-glycerol 3-phosphate (lysophosphatidic acid). This can be achieved by an sn-glycerol-3-phosphate acyltransferase that interacts either with a long-chain acyl-CoA or with an acyl-[acp]. The 1-acyl-sn-glycerol 3-phosphate is transformed into a 1,2-diacyl-sn-glycerol 3-phosphate (phosphatidic acid) through a 1-acylglycerol-3-phosphate O-acyltransferase. This compound is then converted into a CPD-diacylglycerol through a CTP phosphatidate cytididyltransferase. CPD-diacylglycerol can be transformed either into an L-1-phosphatidylserine or an L-1-phosphatidylglycerol-phosphate through a phosphatidylserine synthase or a phosphatidylglycerophosphate synthase, respectively. The L-1-phosphatidylserine transforms into L-1-phosphatidylethanolamine through a phosphatidylserine decarboxylase. On the other hand, L-1-phosphatidylglycerol-phosphate gets transformed into an L-1-phosphatidyl-glycerol through a phosphatidylglycerophosphatase. These 2 products combine to produce a cardiolipin and an ethanolamine. The L-1 phosphatidyl-glycerol can also interact with cardiolipin synthase resulting in a glycerol and a cardiolipin.

References:
PMID 8041620, PMID 9278503, PMID 16738553, PMID 10074094, PMID 6251087, PMID 6997313, PMID 1557036, PMID 2995358, PMID 2002065, PMID 9205837, PMID 3042771, PMID 7610040, PMID 3003065, PMID 8195097, PMID 9097040, PMID 2846511, PMID 8940025